Thiamine metabolism in Saccharomyces cerevisiae S288C
Subsystem of Model Exported from COBRA Toolbox (hongzhonglu/yeast_GEM_multi_omics_analysis), a genome-scale metabolic model of Saccharomyces cerevisiae S288C. It holds 13 reactions and 8 genes.

reaction | equation | compartment | EC | gene rule | PMID
r_1032: thiamin diphosphatase | 2 H2O + TDP => H+ + 2 phosphate + thiamine | cytoplasm | - | PHO3 [YBR092C] | -
r_1033: thiamin phosphatase | H2O + TMP => phosphate + thiamine | cytoplasm | - | PHO3 [YBR092C] | -
r_1034: thiamine diphosphokinase | ATP + thiamine => AMP + H+ + TDP | cytoplasm | - | THI80 [YOR143C] | -
r_1035: thiamine-diphosphate kinase | ATP + TDP => ADP + thiamine(1+) triphosphate(4-) | cytoplasm | - | THI80 [YOR143C] | -
r_1603: 4-amino-5-hydroxymethyl-2-methylpyrimidine synthetase | 5'-phosphoribosyl-5-aminoimidazole => 4-amino-5-hydroxymethyl-2-methylpyrimidine + glycolaldehyde + H+ + phosphate | cytoplasm | - | THI5 [YFL058W] | -
r_0561: hydroxymethylpyrimidine kinase (ATP) | 4-amino-5-hydroxymethyl-2-methylpyrimidine + ATP => 4-amino-2-methyl-5-phosphomethylpyrimidine + ADP + H+ | cytoplasm | - | THI20 [YOL055C] or THI21 [YPL258C] or THI22 [YPR121W] | -
r_0903: phosphomethylpyrimidine kinase | 4-amino-2-methyl-5-phosphomethylpyrimidine + ATP => 4-amino-2-methyl-5-diphosphomethylpyrimidine + ADP | cytoplasm | - | THI20 [YOL055C] or THI21 [YPL258C] or THI22 [YPR121W] | -
r_1036: thiamine-phosphate diphosphorylase | 4-amino-2-methyl-5-diphosphomethylpyrimidine + 4-methyl-5-(2-phosphonooxyethyl)thiazole + H+ => diphosphate + TMP | cytoplasm | - | THI6 [YPL214C] | -
r_2069: thiamine-phosphate kinase | ATP + TMP => ADP + TDP | cytoplasm | - | - | -
r_2065: thiaminase | H2O + thiamine => 4-amino-5-hydroxymethyl-2-methylpyrimidine + 5-(2-hydroxyethyl)-4-methylthiazole + H+ | cytoplasm | - | - | -
r_2070: thiazole phosphate synthesis (ribose 5-phosphate) | H+ + L-cysteine + L-glycine + O-acetyl-L-homoserine + ribose-5-phosphate => 4-methyl-5-(2-phosphonooxyethyl)thiazole + acetate + ammonium + CO2 + gamma-aminobutyrate + 3 H2O + pyruvate | cytoplasm | - | - | -
r_2071: thiazole phosphate synthesis (xylulose 5-phosphate) | D-xylulose 5-phosphate + H+ + L-cysteine + L-glycine + O-acetyl-L-homoserine => 4-methyl-5-(2-phosphonooxyethyl)thiazole + acetate + ammonium + CO2 + gamma-aminobutyrate + 3 H2O + pyruvate | cytoplasm | - | - | -
r_4173: L-cysteine:sulfur-acceptor sulfurtransferase | (sulfur carrier)-H + L-cysteine <=> L-alanine + (sulfur carrier)-SH | cytoplasm | - | NFS1 [YCL017C] | -